Valine, leucine and isoleucine biosynthesis in Saccharomyces cerevisiae
Subsystem of Saccharomyces cerevisiae_ActSeekN-M-2459.900716071449 (SandraCastilloPriego/CarveFungi), a genome-scale metabolic model of Saccharomyces cerevisiae. It holds 7 reactions and 6 genes.
The model file names no subsystems; reactions are grouped by the subsystem or pathway that their identifiers have in BiGG, VMH, KEGG or MetaCyc, so a group may be only a fragment of its pathway.

1. (2R,3S)-3-isopropylmalate:NAD+ oxidoreductase (1.1.1.85)
   3-carboxy-2-hydroxy-4-methylpentanoate + NAD(1-) -> 3-carboxy-4-methyl-2-oxopentanoate + H+ + NADH(2-)  (cytosol)
   Genes: NP_009911.2

2. pyruvate:2-oxobutanoate acetaldehydetransferase (decarboxylating) (2.2.1.6)
   2-oxobutanoate + H+ + pyruvate -> (S)-2-acetyl-2-hydroxybutanoate + CO2  (mitochondrion)
   Genes: NP_009918.1

3. acetyl-CoA:3-methyl-2-oxobutanoate C-acetyltransferase (thioester-hydrolysing. carboxymethyl-forming);3-Carboxy-3-hydroxy-4-methylpentanoate 3-methyl-2-oxobutanoate-lyase (CoA-acetylating) (2.3.3.13)
   3-methyl-2-oxobutanoate + acetyl-CoA(4-) + H2O -> 3-carboxy-3-hydroxy-4-methylpentanoate + coenzyme A(4-)  (cytosol)
   Genes: NP_014295.1

4. 2-Isopropylmalate hydro-lyase (4.2.1.33)
   3-carboxy-3-hydroxy-4-methylpentanoate <-> 2-isopropylmaleate(2-) + H2O + H+  (cytosol)
   Genes: NP_011506.1

5. (R)-2.3-Dihydroxy-3-methylbutanoate hydro-lyase (4.2.1.9)
   (R)-2,3-dihydroxy-3-methylbutanoate -> 3-methyl-2-oxobutanoate + H2O  (mitochondrion)
   Genes: NP_012550.1

6. acetyl-CoA:3-methyl-2-oxobutanoate C-acetyltransferase (thioester-hydrolysing. carboxymethyl-forming);3-Carboxy-3-hydroxy-4-methylpentanoate 3-methyl-2-oxobutanoate-lyase (CoA-acetylating) (2.3.3.13)
   3-methyl-2-oxobutanoate + acetyl-CoA(4-) + H2O -> 3-Carboxy-3-hydroxy-4-methylpentanoate + coenzyme A(4-)  (mitochondrion)
   Genes: NP_014751.1

7. (R)-2.3-Dihydroxy-3-methylpentanoate hydro-lyase (4.2.1.9)
   (2R,3R)-2,3-dihydroxy-3-methylpentanoate -> (S)-3-methyl-2-oxopentanoate + H2O  (mitochondrion)
   Genes: NP_012550.1